One subsystem of Model Exported from COBRA Toolbox (Apolinario8/UC_projeto), a genome-scale metabolic model of an organism or community that the file does not name: 7 reactions and 5 genes.
The model file names no subsystems; reactions are grouped by the subsystem or pathway that their identifiers have in BiGG, VMH, KEGG or MetaCyc, so a group may be only a fragment of its pathway.

1. 10-Formyltetrahydrofolate:L-glutamate ligase (ADP-forming), EC 6.3.2.17
   10-Formyltetrahydrofolate + ATP + L-Glutamate => 10-Formyltetrahydrofolyl L-glutamate + ADP + Phosphate  (mitochondrion)
   Genes: COBRAProtein257 [genemark_Scaffold_89-abinit-gene-0.34] or COBRAProtein258 [maker_Scaffold_2187-snap-gene-0.47]

2. Dihydrofolate:NAD+ oxidoreductase, EC 1.5.1.3
   Folate + H+ + NADH => 7,8-Dihydrofolate + NAD+  (cytoplasm)
   Genes: COBRAProtein262 [maker_Scaffold_2594-augustus-gene-0.16]

3. 2-Amino-4-hydroxy-6-hydroxymethyl-7,8-dihydropteridine:4-aminobenzoate 2-amino-4-hydroxydihydropteridine-6-methenyltransferase
   2-Amino-4-hydroxy-6-hydroxymethyl-7,8-dihydropteridine + 4-Aminobenzoate => Dihydropteroate + H2O  (cytoplasm)

4. gamma-glutamyl hydrolase, EC 3.4.17.11
   H2O + Tetrahydrofolyl-[Glu](2) => L-Glutamate + H+ + 5,6,7,8-Tetrahydrofolate  (cytoplasm)
   Genes: COBRAProtein267 [maker_Scaffold_1600-augustus-gene-0.4] or COBRAProtein268 [maker_Scaffold_374-snap-gene-0.188]

5. 10-Formyltetrahydrofolate:L-glutamate ligase (ADP-forming), EC 6.3.2.17
   10-Formyltetrahydrofolate + ATP + L-Glutamate => 10-Formyltetrahydrofolyl L-glutamate + ADP + Phosphate  (cytoplasm)
   Genes: COBRAProtein258 [maker_Scaffold_2187-snap-gene-0.47] or COBRAProtein257 [genemark_Scaffold_89-abinit-gene-0.34]

6. 5,6,7,8-Tetrahydrofolate:NAD+ oxidoreductase, EC 1.5.1.3
   Folate + 2 H+ + 2 NADH => 2 NAD+ + 5,6,7,8-Tetrahydrofolate  (cytoplasm)
   Genes: COBRAProtein262 [maker_Scaffold_2594-augustus-gene-0.16]

7. 5,6,7,8-Tetrahydrofolate:NADP+ oxidoreductase, EC 1.5.1.3
   Folate + 2 H+ + 2 NADPH => 2 NADP+ + 5,6,7,8-Tetrahydrofolate  (cytoplasm)
   Genes: COBRAProtein262 [maker_Scaffold_2594-augustus-gene-0.16]

Subsystem: Folate biosynthesis